S73_minglc_871_04-11-2021 (andreas-wagner-uzh/community-assembly-2022): Propanoate metabolism
Organism: an organism or community that the file does not name
4 reactions.
The model file names no subsystems; reactions are grouped by the subsystem or pathway that their identifiers have in BiGG, VMH, KEGG or MetaCyc, so a group may be only a fragment of its pathway.

1. (S)-Methylmalonyl-CoA hydrolase (R02764)
   CoA + Methylmalonate -> H2O + mmcoa-S  (cytosol)

2. Propane-1,2-diol hydro-lyase (R02376)
   1,2-Propanediol -> H2O + Propanal  (cytosol)

3. Malonyl-CoA:pyruvate carboxyltransferase (R00353)
   Pyruvate + Malonyl-CoA <-> Acetyl-CoA + Oxaloacetate  (cytosol)

4. rxn03368 (R04919)
   NADP + 3-Hydroxypropanoyl-CoA <-> NADPH + H+ + 3-Oxopropionyl-CoA  (cytosol)